Pathway: Metabolic pathways - Triplophysa dalaica (part 4 of 13)
KEGG pathway tdw01100
Organism: Triplophysa dalaica (Eukaryotes > Animals > Fishes > Cypriniformes)
Derived from the reference map by orthology, which does not show that the pathway is active here.

Catecholamine biosynthesis, tyrosine => dopamine => noradrenaline => adrenaline (module M00042, complete in this genome):
4) L-Noradrenaline <=> L-Adrenaline. S-Adenosyl-L-methionine + L-Noradrenaline <=> S-Adenosyl-L-homocysteine + L-Adrenaline (R02533, EC 2.1.1.28). Catalysed by phenylethanolamine N-methyltransferase: 130438768.

Coenzyme A biosynthesis, pantothenate => CoA (module M00120, complete in this genome):
1) Pantothenate <=> D-4'-Phosphopantothenate. ATP + Pantothenate <=> ADP + D-4'-Phosphopantothenate (R03018, EC 2.7.1.33). Catalysed by type II pantothenate kinase: pank2 (130431849), pank1a (130437249), 130439052.
2) D-4'-Phosphopantothenate <=> (R)-4'-Phosphopantothenoyl-L-cysteine. ATP + D-4'-Phosphopantothenate + L-Cysteine <=> AMP + Diphosphate + (R)-4'-Phosphopantothenoyl-L-cysteine (R04230, EC 6.3.2.51). Catalysed by phosphopantothenate---cysteine ligase (ATP): ppcs (130410780).
3) (R)-4'-Phosphopantothenoyl-L-cysteine <=> Pantetheine 4'-phosphate. (R)-4'-Phosphopantothenoyl-L-cysteine <=> Pantetheine 4'-phosphate + CO2 (R03269, EC 4.1.1.36). Catalysed by phosphopantothenoylcysteine decarboxylase: ppcdc (130435388).
4) Pantetheine 4'-phosphate <=> Dephospho-CoA. ATP + Pantetheine 4'-phosphate <=> Diphosphate + Dephospho-CoA (R03035, EC 2.7.7.3). Catalysed by phosphopantetheine adenylyltransferase / dephospho-CoA kinase: coasy (130413222).
5) Dephospho-CoA <=> CoA. ATP + Dephospho-CoA <=> ADP + CoA (R00130, EC 2.7.1.24). Catalysed by phosphopantetheine adenylyltransferase / dephospho-CoA kinase: coasy.

Sphingosine biosynthesis (module M00099, complete in this genome):
1) Palmitoyl-CoA <=> 3-Dehydrosphinganine. Palmitoyl-CoA + L-Serine <=> 3-Dehydrosphinganine + CoA + CO2 (R01281, EC 2.3.1.50). Catalysed by serine palmitoyltransferase: sptlc1 (130411774), sptlc3 (130431509), sptlc2b (130434573), sptlc2a (130436570).
2) 3-Dehydrosphinganine <=> Sphinganine. Sphinganine + NADP+ <=> 3-Dehydrosphinganine + NADPH + H+ (R02978, EC 1.1.1.102). Catalysed by 3-dehydrosphinganine reductase: kdsr (130418201).
3) Sphinganine <=> Dihydroceramide. Acyl-CoA + Sphinganine <=> CoA + Dihydroceramide (R06517, EC 2.3.1.291, 2.3.1.297, 2.3.1.298, 2.3.1.299). Catalysed by sphingoid base N-stearoyltransferase: cers1 (130429489); sphingoid base N-palmitoyltransferase: cers6 (130427700), cers5 (130430064); very-long-chain ceramide synthase: cers2a (130415567), cers4a (130429420), cers2b (130432620); very-long-chain ceramide synthase / ultra-long-chain ceramide synthase: cers3a (130413452), cers3b (130435287).
4) Dihydroceramide <=> N-Acylsphingosine. Dihydroceramide + 2 Ferrocytochrome b5 + Oxygen + 2 H+ <=> N-Acylsphingosine + 2 Ferricytochrome b5 + 2 H2O (R06519, EC 1.14.19.17). Catalysed by sphingolipid 4-desaturase/C4-monooxygenase: degs1 (130431794), degs2 (130436543).
5) N-Acylsphingosine <=> Sphingosine. N-Acylsphingosine + H2O <=> Fatty acid + Sphingosine (R01494, EC 3.5.1.23). Catalysed by alkaline ceramidase: acer1 (130406974), acer2 (130419269); acid ceramidase: asah1b (130434931), asah1a (130438008); neutral ceramidase: asah2 (130439306).

N-glycan precursor trimming (module M00073, complete in this genome):
1) (Glc)3 (GlcNAc)2 (Man)9 (Asn)1 <=> (Glc)2 (GlcNAc)2 (Man)9 (Asn)1. H2O + G00009 <=> beta-D-Glucose + G00171 (R05979, EC 3.2.1.106). Catalysed by mannosyl-oligosaccharide glucosidase: mogs (130412194).
2) (Glc)2 (GlcNAc)2 (Man)9 (Asn)1 <=> (Glc)1 (GlcNAc)2 (Man)9 (Asn)1. H2O + G00171 <=> D-Glucose + G00010 (R05980, EC 3.2.1.207). Catalysed by mannosyl-oligosaccharide alpha-1,3-glucosidase: ganaba (130419410), ganabb (130438257).
3) (Glc)1 (GlcNAc)2 (Man)9 (Asn)1 <=> (GlcNAc)2 (Man)9 (Asn)1. H2O + G00010 <=> D-Glucose + G00011 (R05981, EC 3.2.1.207). Catalysed by mannosyl-oligosaccharide alpha-1,3-glucosidase: ganaba, ganabb.
4) (GlcNAc)2 (Man)9 (Asn)1 <=> (GlcNAc)2 (Man)8 (Asn)1. H2O + G00011 <=> D-Mannose + G10694 (R06722, EC 3.2.1.209). Catalysed by endoplasmic reticulum Man9GlcNAc2 1,2-alpha-mannosidase: man1b1a (130408484), man1b1b (130419197).
5) (GlcNAc)2 (Man)8 (Asn)1 <=> (GlcNAc)2 (Man)5 (Asn)1. G10694 + 3 H2O <=> G00012 + 3 D-Mannose (R12479, EC 3.2.1.113). Catalysed by mannosyl-oligosaccharide alpha-1,2-mannosidase: man1a2 (130427244), 130432760, man1a1 (130434333).

Keratan sulfate degradation (module M00079, complete in this genome):
1) Keratan sulfate <=> (Gal)2 (GlcNAc)2 (S)3. Reaction R07805. No gene is listed for this step.
2) (Gal)2 (GlcNAc)2 (S)3 <=> (Gal)2 (GlcNAc)2 (S)2. G01945 + H2O <=> G01977 + Sulfate (R07806, EC 3.1.6.4). Catalysed by N-acetylgalactosamine-6-sulfatase: galns (130427992).
3) (Gal)2 (GlcNAc)2 (S)2 <=> (Gal)1 (GlcNAc)2 (S)2. G01977 + H2O <=> G13073 + D-Galactose (R07807, EC 3.2.1.23). Catalysed by beta-galactosidase: glb1 (130434759).
4) (Gal)1 (GlcNAc)2 (S)2 <=> (Gal)1 (GlcNAc)2 (S)1. G13073 + H2O <=> G13074 + Sulfate (R07808, EC 3.1.6.14). Catalysed by N-acetylglucosamine-6-sulfatase: gnsb, gnsa.
5) (Gal)1 (GlcNAc)2 (S)1 <=> (Gal)1 (GlcNAc)1 (S)1. G13074 + H2O <=> G01391 + N-Acetyl-D-glucosamine (R07809, EC 3.2.1.52). Catalysed by hexosaminidase: hexa (130414066), hexb (130419847).
  Alternative to steps 4-5: (Gal)1 (GlcNAc)2 (S)2 <=> (Gal)1 (GlcNAc)1 (S)1. G13073 + H2O <=> G01391 + N-Acetyl-D-glucosamine 6-sulfate (R07810, EC 3.2.1.52). Catalysed by hexosaminidase: hexa, hexb.

Guanine ribonucleotide degradation, GMP => Urate (module M00959, complete in this genome):
1) GMP <=> Guanosine. GMP + H2O <=> Guanosine + Orthophosphate (R01227, EC 3.1.3.5). Catalysed by 5'-nucleotidase: nt5c2l1, 130413792, nt5c1bb, nt5c1ba, 130431323, nt5c2a, nt5c1ab, 130438878, nt5c2b; 5'-nucleotidase: nt5e.
2) Guanosine <=> Guanine. Guanosine + Orthophosphate <=> Guanine + alpha-D-Ribose 1-phosphate (R02147, EC 2.4.2.1). Catalysed by purine-nucleoside phosphorylase: pnp4a, pnp5b, pnp5a, pnp4b, pnp6; purine-nucleoside/S-methyl-5'-thioadenosine phosphorylase / adenosine deaminase: lacc1.
3) Guanine <=> Xanthine. Guanine + H2O <=> Xanthine + Ammonia (R01676, EC 3.5.4.3). Catalysed by guanine deaminase: gda (130418876).
4) Xanthine <=> Urate. Reaction R02103 (xdh), as in step 7 of module M00958. Alternatively: Reaction R02107 (xdh), as in step 7 of module M00958.

CMP-Neu5Ac/Neu5Gc biosynthesis, animals, UDP-GlcNAc => CMP-Neu5Ac => CMP-Neu5Gc (module M00955, complete in this genome):
1) UDP-N-acetyl-alpha-D-glucosamine <=> N-Acetyl-D-mannosamine. UDP-N-acetyl-alpha-D-glucosamine + H2O <=> N-Acetyl-D-mannosamine + UDP (R00414, EC 3.2.1.183). Catalysed by bifunctional UDP-N-acetylglucosamine 2-epimerase / N-acetylmannosamine kinase: gne (130407987).
2) N-Acetyl-D-mannosamine <=> N-Acetyl-D-mannosamine 6-phosphate. ATP + N-Acetyl-D-mannosamine <=> ADP + N-Acetyl-D-mannosamine 6-phosphate (R02705, EC 2.7.1.60). Catalysed by bifunctional UDP-N-acetylglucosamine 2-epimerase / N-acetylmannosamine kinase: gne.
3) N-Acetyl-D-mannosamine 6-phosphate <=> N-Acetylneuraminate 9-phosphate. Reaction R04435. No gene is listed for this step.
4) N-Acetylneuraminate 9-phosphate <=> N-Acetylneuraminate. N-Acetylneuraminate 9-phosphate + H2O <=> N-Acetylneuraminate + Orthophosphate (R01805, EC 3.1.3.29). Catalysed by N-acylneuraminate-9-phosphatase: nanp (130431935).
5) N-Acetylneuraminate <=> CMP-N-acetylneuraminate. CTP + N-Acetylneuraminate <=> Diphosphate + CMP-N-acetylneuraminate (R01117, EC 2.7.7.43). Catalysed by N-acylneuraminate/3-deoxy-D-glycero-D-galacto-nononate cytidylyltransferase: cmasb (130414207), cmasa (130421002).
6) CMP-N-acetylneuraminate <=> CMP-N-glycoloylneuraminate. CMP-N-acetylneuraminate + 2 Ferrocytochrome b5 + Oxygen + 2 H+ <=> CMP-N-glycoloylneuraminate + 2 Ferricytochrome b5 + H2O (R01115, EC 1.14.18.2). Catalysed by CMP-N-acetylneuraminate monooxygenase: cmah (130421229).

C21-Steroid hormone biosynthesis, progesterone => cortisol/cortisone (module M00109, complete in this genome):
1) Progesterone <=> 17alpha-Hydroxyprogesterone. Reaction R02211. No gene is listed for this step.
2) 17alpha-Hydroxyprogesterone <=> 11-Deoxycortisol. 17alpha-Hydroxyprogesterone + [Reduced NADPH---hemoprotein reductase] + Oxygen <=> 11-Deoxycortisol + [Oxidized NADPH---hemoprotein reductase] + H2O (R03326, EC 1.14.14.16). Catalysed by steroid 21-monooxygenase: cyp21a2 (130433106).
3) 11-Deoxycortisol <=> Cortisol. 11-Deoxycortisol + 2 Reduced ferredoxin + Oxygen + 2 H+ <=> Cortisol + 2 Oxidized ferredoxin + H2O (R02843, EC 1.14.15.4). Catalysed by steroid 11beta-monooxygenase: 130432709.
4) Cortisol <=> Cortisone. Cortisol + NAD+ <=> Cortisone + NADH + H+ (R02834, EC 1.1.1.-). Catalysed by corticosteroid 11-beta-dehydrogenase isozyme 2: hsd11b2 (130419125). Alternatively: Cortisol + NADP+ <=> Cortisone + NADPH + H+ (R02836, EC 1.1.1.146). Catalysed by corticosteroid 11-beta-dehydrogenase isozyme 1: hsd11b1lb (130417904), hsd11b1la (130429820).

Thyroid hormone biosynthesis, tyrosine => triiodothyronine/thyroxine (module M00043, complete in this genome):
1) L-Tyrosine <=> 3-Iodo-L-tyrosine. Hydroiodic acid + 3-Iodo-L-tyrosine <=> Iodine + L-Tyrosine (R03539, EC 1.11.1.8). Catalysed by thyroid peroxidase: epx (130414644), tpo (130436790).
2) 3-Iodo-L-tyrosine <=> 3,5-Diiodo-L-tyrosine. Hydroiodic acid + 3,5-Diiodo-L-tyrosine <=> 3-Iodo-L-tyrosine + Iodine (R03973, EC 1.11.1.8). Catalysed by thyroid peroxidase: epx, tpo.
3) 3,5-Diiodo-L-tyrosine <=> Triiodothyronine. 3-Iodo-L-tyrosine + 3,5-Diiodo-L-tyrosine + Hydrogen peroxide <=> Triiodothyronine + Dehydroalanine + 2 H2O (R03953, EC 1.11.1.8). Catalysed by thyroid peroxidase: epx, tpo.
4) From the product of step 2: 3,5-Diiodo-L-tyrosine <=> Thyroxine. 2 3,5-Diiodo-L-tyrosine + Hydrogen peroxide <=> Thyroxine + Dehydroalanine + 2 H2O (R03208, EC 1.11.1.8). Catalysed by thyroid peroxidase: epx, tpo.

Methionine degradation (module M00035, complete in this genome):
1) L-Methionine <=> S-Adenosyl-L-methionine. Reaction R00177 (mat2b, mat2al, mat2aa, mat1a), as in step 1 of module M00034.
2) S-Adenosyl-L-methionine <=> S-Adenosyl-L-homocysteine. S-Adenosyl-L-methionine + DNA cytosine <=> S-Adenosyl-L-homocysteine + 5-Methylcytosine in DNA (R04858, EC 2.1.1.37). Catalysed by DNA (cytosine-5)-methyltransferase 1: dnmt1 (130426599); DNA (cytosine-5)-methyltransferase 3: dnmt3aa (130434042), dnmt3ab (130437075).
3) S-Adenosyl-L-homocysteine <=> L-Homocysteine. S-Adenosyl-L-homocysteine + H2O <=> Adenosine + L-Homocysteine (R00192, EC 3.13.2.1). Catalysed by adenosylhomocysteinase: ahcyl2a (130414496), ahcyl2b (130421486), ahcy (130424388), ahcyl1 (130440275).
4) L-Serine + L-Homocysteine <=> L-Cystathionine. L-Serine + L-Homocysteine <=> L-Cystathionine + H2O (R01290, EC 4.2.1.22). Catalysed by cystathionine beta-synthase: cbsb (130427251).

Adenine ribonucleotide biosynthesis, IMP => ADP,ATP (module M00049, complete in this genome):
1) IMP <=> N6-(1,2-Dicarboxyethyl)-AMP. GTP + IMP + L-Aspartate <=> GDP + Orthophosphate + N6-(1,2-Dicarboxyethyl)-AMP (R01135, EC 6.3.4.4). Catalysed by adenylosuccinate synthase: adss2l (130408478), adss2 (130431819), adss1 (130437393).
2) N6-(1,2-Dicarboxyethyl)-AMP <=> AMP. N6-(1,2-Dicarboxyethyl)-AMP <=> Fumarate + AMP (R01083, EC 4.3.2.2). Catalysed by adenylosuccinate lyase: adsl.
3) AMP => ADP. ATP + AMP <=> 2 ADP (R00127, EC 2.7.4.3). Catalysed by adenylate kinase: ak5 (130415284), ak8 (130419135), ak5l (130419823), ak1 (130420228), ak4 (130425300), ak7b (130437001); adenylate kinase: ak6 (130419305); adenylate/nucleoside-diphosphate kinase: ak9. Alternatively: Nucleoside triphosphate + AMP <=> NDP + ADP (R00333, EC 2.7.4.10). Catalysed by nucleoside-triphosphate--adenylate kinase: ak3 (130412168).
4) ADP <=> ATP. ATP + NDP <=> ADP + Nucleoside triphosphate (R00331, EC 2.7.4.6). Catalysed by nucleoside-diphosphate kinase: 130415794, nme7, nme4, nme3, nme6, nme2a; adenylate/nucleoside-diphosphate kinase: ak9.

Inositol phosphate metabolism, PI=> PIP2 => Ins(1,4,5)P3 => Ins(1,3,4,5)P4 (module M00130, complete in this genome):
1) 1-Phosphatidyl-D-myo-inositol <=> 1-Phosphatidyl-1D-myo-inositol 4-phosphate. ATP + 1-Phosphatidyl-D-myo-inositol <=> ADP + 1-Phosphatidyl-1D-myo-inositol 4-phosphate (R03361, EC 2.7.1.67). Catalysed by phosphatidylinositol 4-kinase A: pi4kaa (130411366), pi4kab (130439888); phosphatidylinositol 4-kinase type 2: pi4k2a (130409634), pi4k2b (130439477); phosphatidylinositol 4-kinase B: pi4kb (130432496).
2) 1-Phosphatidyl-1D-myo-inositol 4-phosphate <=> 1-Phosphatidyl-D-myo-inositol 4,5-bisphosphate. ATP + 1-Phosphatidyl-1D-myo-inositol 4-phosphate <=> ADP + 1-Phosphatidyl-D-myo-inositol 4,5-bisphosphate (R03469, EC 2.7.1.68). Catalysed by 1-phosphatidylinositol-4-phosphate 5-kinase: pip5k1ba (130412026), pip5k1aa (130415732), pip5k1cb (130417321), pip5k1ca (130430619), pip5k1ab (130432753), pip5k1bb (130440058); phosphatidylinositol-4-phosphate 5-kinase-like protein 1: pip5kl1 (130419110), 130439860.
3) 1-Phosphatidyl-D-myo-inositol 4,5-bisphosphate <=> D-myo-Inositol 1,4,5-trisphosphate. 1-Phosphatidyl-D-myo-inositol 4,5-bisphosphate + H2O <=> D-myo-Inositol 1,4,5-trisphosphate + 1,2-Diacyl-sn-glycerol (R03435, EC 3.1.4.11). Catalysed by phosphatidylinositol phospholipase C, gamma-1: plcg1 (130409758); phosphatidylinositol phospholipase C, delta: plcd1a (130413118), plcd1b (130418273), plcd3a (130426971), plcd4b (130427057), plcd4a (130429996), plcd3b (130439326); phosphatidylinositol phospholipase C, beta: plcb3 (130418488), 130433993, plcb1l (130434015), 130436491, plcb4a (130436492), plcb2 (130436799); phosphatidylinositol phospholipase C, gamma-2: 130436032; phosphatidylinositol phospholipase C, epsilon: plce1 (130438654); phosphatidylinositol phospholipase C, eta: plch2b (130410269), plch1 (130435400), plch2a (130439867).
4) D-myo-Inositol 1,4,5-trisphosphate <=> 1D-myo-Inositol 1,3,4,5-tetrakisphosphate. ATP + D-myo-Inositol 1,4,5-trisphosphate <=> ADP + 1D-myo-Inositol 1,3,4,5-tetrakisphosphate (R03433, EC 2.7.1.127). Catalysed by 1D-myo-inositol-triphosphate 3-kinase: itpkca (130408505), itpkb (130434046), itpkcb (130435953), itpka (130436951).

Inositol phosphate metabolism, Ins(1,3,4,5)P4 => Ins(1,3,4)P3 => myo-inositol (module M00131, complete in this genome):
1) 1D-myo-Inositol 1,3,4,5-tetrakisphosphate <=> 1D-myo-Inositol 1,3,4-trisphosphate. 1D-myo-Inositol 1,3,4,5-tetrakisphosphate + H2O <=> 1D-myo-Inositol 1,3,4-trisphosphate + Orthophosphate (R03430, EC 3.1.3.56). Catalysed by inositol polyphosphate 5-phosphatase INPP5A: 130431921, inpp5l (130439775); inositol polyphosphate 5-phosphatase INPP5J/K: inpp5kb (130411872), inpp5ja (130411963), inpp5ka (130428432).
2) 1D-myo-Inositol 1,3,4-trisphosphate <=> D-myo-Inositol 3,4-bisphosphate. 1D-myo-Inositol 1,3,4-trisphosphate + H2O <=> D-myo-Inositol 3,4-bisphosphate + Orthophosphate (R03427, EC 3.1.3.57). Catalysed by inositol polyphosphate 1-phosphatase: inpp1 (130410126), 130430052.
3) D-myo-Inositol 3,4-bisphosphate <=> 1D-myo-Inositol 3-phosphate. D-myo-Inositol 3,4-bisphosphate + H2O <=> 1D-myo-Inositol 3-phosphate + Orthophosphate (R04372, EC 3.1.3.66). Catalysed by inositol polyphosphate-4-phosphatase: inpp4b (130409668), inpp4ab (130424449), inpp4aa (130427214).
4) 1D-myo-Inositol 3-phosphate <=> myo-Inositol. 1D-myo-Inositol 3-phosphate + H2O <=> myo-Inositol + Orthophosphate (R01187, EC 3.1.3.25). Catalysed by myo-inositol-1(or 4)-monophosphatase: impa2 (130413468), impa1 (130417764).

Glycosaminoglycan biosynthesis, linkage tetrasaccharide (module M00057, complete in this genome):
1) [Protein]-L-serine <=> (Xyl)1 (Ser)1. UDP-D-xylose + [Protein]-L-serine <=> UDP + G00154 (R05925, EC 2.4.2.26). Catalysed by protein xylosyltransferase: xylt2 (130426699), xylt1 (130426957).
2) (Xyl)1 (Ser)1 <=> (Gal)1 (Xyl)1 (Ser)1. UDP-D-galactose + G00154 <=> UDP + G00155 (R05926, EC 2.4.1.133). Catalysed by xylosylprotein 4-beta-galactosyltransferase: b4galt7 (130437930).
3) (Gal)1 (Xyl)1 (Ser)1 <=> (Gal)2 (Xyl)1 (Ser)1. UDP-D-galactose + G00155 <=> UDP + G00156 (R05927, EC 2.4.1.134). Catalysed by galactosylxylosylprotein 3-beta-galactosyltransferase: b3galt6 (130410338).
4) (Gal)2 (Xyl)1 (Ser)1 <=> (Gal)2 (GlcA)1 (Xyl)1 (Ser)1. UDP-D-glucuronate + G00156 <=> UDP + G00157 (R05928, EC 2.4.1.135). Catalysed by galactosylgalactosylxylosylprotein 3-beta-glucuronosyltransferase 3: b3gat3 (130420870).

Melatonin biosynthesis, animals, tryptophan => serotonin => melatonin (module M00037, complete in this genome):
1) L-Tryptophan <=> 5-Hydroxy-L-tryptophan. Tetrahydrobiopterin + L-Tryptophan + Oxygen <=> 5-Hydroxy-L-tryptophan + Dihydrobiopterin + H2O (R01814, EC 1.14.16.4). Catalysed by tryptophan 5-monooxygenase: tph1a (130414135), tph1b (130421248), tph2 (130435730).
2) 5-Hydroxy-L-tryptophan <=> Serotonin. 5-Hydroxy-L-tryptophan <=> Serotonin + CO2 (R02701, EC 4.1.1.28). Catalysed by aromatic-L-amino-acid/L-tryptophan decarboxylase: ddc.
3) Serotonin <=> N-Acetylserotonin. Acetyl-CoA + Serotonin <=> CoA + N-Acetylserotonin (R02911, EC 2.3.1.87). Catalysed by arylalkylamine N-acetyltransferase: aanat1 (130424783), aanat2 (130425558).
4) N-Acetylserotonin <=> Melatonin. S-Adenosyl-L-methionine + N-Acetylserotonin <=> S-Adenosyl-L-homocysteine + Melatonin (R03130, EC 2.1.1.4). Catalysed by acetylserotonin O-methyltransferase: asmt (130427303), asmt2 (130436585).

Histidine degradation, histidine => N-formiminoglutamate => glutamate (module M00045, complete in this genome):
1) L-Histidine <=> Urocanate. L-Histidine <=> Urocanate + Ammonia (R01168, EC 4.3.1.3). Catalysed by histidine ammonia-lyase: hal (130413733).
2) Urocanate <=> 4-Imidazolone-5-propanoate. 4-Imidazolone-5-propanoate <=> Urocanate + H2O (R02914, EC 4.2.1.49). Catalysed by urocanate hydratase: uroc1 (130425222).
3) 4-Imidazolone-5-propanoate <=> N-Formimino-L-glutamate. 4-Imidazolone-5-propanoate + H2O <=> N-Formimino-L-glutamate (R02288, EC 3.5.2.7). Catalysed by imidazolonepropionase: amdhd1 (130420596).
4) N-Formimino-L-glutamate <=> N-Formyl-L-glutamate. Reaction R02286. No gene is listed for this step.
5) N-Formyl-L-glutamate <=> L-Glutamate. Reaction R00525. No gene is listed for this step.
  Alternative to steps 4-5: N-Formimino-L-glutamate <=> L-Glutamate. 5-Formiminotetrahydrofolate + L-Glutamate <=> Tetrahydrofolate + N-Formimino-L-glutamate (R02287, EC 2.1.2.5). Catalysed by glutamate formiminotransferase / formiminotetrahydrofolate cyclodeaminase: ftcd (130430276).

Glycine cleavage system (module M00621, complete in this genome):
1) Glycine + Lipoylprotein <=> [Protein]-S8-aminomethyldihydrolipoyllysine + CO2 (R03425, EC 1.4.4.2). Catalysed by glycine cleavage system P protein (glycine dehydrogenase): gldc (130419565).
2) [Protein]-S8-aminomethyldihydrolipoyllysine + Tetrahydrofolate <=> Dihydrolipoylprotein + 5,10-Methylenetetrahydrofolate + Ammonia (R04125, EC 2.1.2.10). Catalysed by glycine cleavage system T protein (aminomethyltransferase): amt (130439950).
3) Dihydrolipoylprotein <=> Lipoylprotein. Dihydrolipoylprotein + NAD+ <=> Lipoylprotein + NADH + H+ (R03815, EC 1.8.1.4). Catalysed by dihydrolipoyl dehydrogenase: dldh.
4) From the substrate of step 2: Glycine + Tetrahydrofolate <=> Ammonia + 5,10-Methylenetetrahydrofolate. Glycine + Tetrahydrofolate + NAD+ <=> 5,10-Methylenetetrahydrofolate + Ammonia + CO2 + NADH + H+ (R01221, EC 1.4.1.27). Catalysed by glycine cleavage system P protein (glycine dehydrogenase): gldc; dihydrolipoyl dehydrogenase: dldh; glycine cleavage system T protein (aminomethyltransferase): amt; glycine cleavage system H protein: gcshb (130421530), gcsha (130435590).

Galactose degradation, Leloir pathway, galactose => alpha-D-glucose-1P (module M00632, complete in this genome):
1) D-Galactose <=> alpha-D-Galactose (R10619, EC 5.1.3.3). Catalysed by aldose 1-epimerase: galm (130431893).
2) alpha-D-Galactose <=> alpha-D-Galactose 1-phosphate. ATP + alpha-D-Galactose <=> ADP + alpha-D-Galactose 1-phosphate (R01092, EC 2.7.1.6). Catalysed by galactokinase: galk1 (130438617).
3) alpha-D-Galactose 1-phosphate + UDP-glucose <=> UDP-alpha-D-galactose + D-Glucose 1-phosphate. UDP-glucose + alpha-D-Galactose 1-phosphate <=> D-Glucose 1-phosphate + UDP-alpha-D-galactose (R00955, EC 2.7.7.12). Catalysed by UDPglucose--hexose-1-phosphate uridylyltransferase: galt (130411546).
4) UDP-alpha-D-galactose <=> UDP-glucose. UDP-glucose <=> UDP-alpha-D-galactose (R00291, EC 5.1.3.2). Catalysed by UDP-glucose 4-epimerase: gale (130436925).

Sulfoglycolipids biosynthesis, ceramide/1-alkyl-2-acylglycerol => sulfatide/seminolipid (module M00067, complete in this genome):
1) N-Acylsphingosine <=> Galactosylceramide. UDP-alpha-D-galactose + N-Acylsphingosine <=> UDP + Galactosylceramide (R01500, EC 2.4.1.47). Catalysed by ceramide galactosyltransferase: ugt8 (130409582).
2) Galactosylceramide <=> Sulfatide. 3'-Phosphoadenylyl sulfate + Galactosylceramide <=> Adenosine 3',5'-bisphosphate + Sulfatide (R04017, EC 2.8.2.11). Catalysed by galactosylceramide sulfotransferase: gal3st1b (130412084), gal3st1a (130420167), 130425748.
3) New starting compound: 1-Alkyl-2-acylglycerol <=> Galactosyl-1-alkyl-2-acylglycerol. 1-Alkyl-2-acylglycerol + UDP-alpha-D-galactose <=> Galactosyl-1-alkyl-2-acylglycerol + UDP (R10804, EC 2.4.1.47). Catalysed by ceramide galactosyltransferase: ugt8.
4) Galactosyl-1-alkyl-2-acylglycerol <=> Seminolipid. 3'-Phosphoadenylyl sulfate + Galactosyl-1-alkyl-2-acylglycerol <=> Adenosine 3',5'-bisphosphate + Seminolipid (R10805, EC 2.8.2.11). Catalysed by galactosylceramide sulfotransferase: gal3st1b, gal3st1a, 130425748.

Dermatan sulfate degradation (module M00076, complete in this genome):
1) Dermatan sulfate <=> (GalNAc)2 (GlcA)1 (LIdoA)1 (S)3. Reaction R07820. No gene is listed for this step.
2) (GalNAc)2 (GlcA)1 (LIdoA)1 (S)3 <=> (GalNAc)2 (GlcA)1 (LIdoA)1 (S)2. G13041 + H2O <=> G13042 + Sulfate (R07821, EC 3.1.6.13). Catalysed by iduronate 2-sulfatase: ids.
3) (GalNAc)2 (GlcA)1 (LIdoA)1 (S)2 <=> (GalNAc)2 (GlcA)1 (S)2. G13042 + H2O <=> G12336 + L-Iduronic acid (R07822, EC 3.2.1.76). Catalysed by L-iduronidase: idua.
4) (GalNAc)2 (GlcA)1 (S)2 <=> (GalNAc)2 (GlcA)1 (S)1. G12336 + H2O <=> G13043 + Sulfate (R07823, EC 3.1.6.12). Catalysed by arylsulfatase B: 130407733.
5) (GalNAc)2 (GlcA)1 (S)1 <=> DWA-2. G13043 + H2O <=> DWA-2 + N-Acetylgalactosamine (R07824, EC 3.2.1.35). Catalysed by hyaluronoglucosaminidase: hyal4 (130413771), 130414299, hyal6 (130414376), 130414395, hyal1 (130424644), hyal2a (130425155), hyal2b (130430486), hyal3 (130439949), si:dkey-72l14.3 (130440421).

Fatty acid biosynthesis, initiation (module M00082, complete in this genome):
1) Acetyl-CoA <=> Malonyl-CoA. ATP + Acetyl-CoA + HCO3- <=> ADP + Orthophosphate + Malonyl-CoA (R00742, EC 6.4.1.2). Catalysed by acetyl-CoA carboxylase / biotin carboxylase 2: acacb (130419350); acetyl-CoA carboxylase / biotin carboxylase 1: acaca (130419748).
2) Malonyl-CoA <=> Malonyl-[acyl-carrier protein]. Malonyl-CoA + Acyl-carrier protein <=> CoA + Malonyl-[acyl-carrier protein] (R01626, EC 2.3.1.39, 2.3.1.85). Catalysed by [acyl-carrier-protein] S-malonyltransferase: mcat (130420367); fatty acid synthase, animal type: fasn.
3) From the substrate of step 1: Acetyl-CoA <=> Acetyl-[acyl-carrier protein]. Acetyl-CoA + Acyl-carrier protein <=> CoA + Acetyl-[acyl-carrier protein] (R01624, EC 2.3.1.85). Catalysed by fatty acid synthase, animal type: fasn.
4) Acetyl-[acyl-carrier protein] + Malonyl-[acyl-carrier protein] <=> Acetoacetyl-[acp]. Reaction R04355 (fasn, oxsm), as in step 1 of module M00083.

Triacylglycerol biosynthesis (module M00089, complete in this genome):
1) sn-Glycerol 3-phosphate <=> 1-Acyl-sn-glycerol 3-phosphate. sn-Glycerol 3-phosphate + Acyl-CoA <=> 1-Acyl-sn-glycerol 3-phosphate + CoA (R00851, EC 2.3.1.15). Catalysed by glycerol-3-phosphate O-acyltransferase 1/2: gpam (130439372), gpat2 (130440151); glycerol-3-phosphate O-acyltransferase 3/4: gpat3 (130408487), gpat4 (130411488), agpat9l (130418888), 130439774.
2) 1-Acyl-sn-glycerol 3-phosphate <=> Phosphatidate. Phosphatidate + CoA <=> 1-Acyl-sn-glycerol 3-phosphate + Acyl-CoA (R02241, EC 2.3.1.51). Catalysed by lysophosphatidate acyltransferase: agpat2 (130408383); lysocardiolipin and lysophospholipid acyltransferase: lclat1 (130431573); lysophospholipid acyltransferase 1/2: mboat1 (130433547), mboat2b (130434044), mboat2a (130436922); lysophosphatidic acid acyltransferase / lysophosphatidylinositol acyltransferase: agpat4 (130431294), agpat3 (130439297); lysophosphatidiate acyltransferase: agpat5 (130431377).
3) Phosphatidate <=> 1,2-Diacyl-sn-glycerol. Phosphatidate + H2O <=> 1,2-Diacyl-sn-glycerol + Orthophosphate (R02239, EC 3.1.3.4). Catalysed by phospholipid phosphatase: plpp1b (130407303), plpp1a (130412214), plpp2a (130417656), 130418184, ppap2d (130426205), plpp2b (130430739), plpp3 (130434160); phosphatidate phosphatase LPIN: lpin2 (130417137), zgc:123305 (130424678), 130424730, lpin1b (130434149).
4) 1,2-Diacyl-sn-glycerol <=> Triacylglycerol. Triacylglycerol + CoA <=> 1,2-Diacyl-sn-glycerol + Acyl-CoA (R02251, EC 2.3.1.20). Catalysed by diacylglycerol O-acyltransferase 1: dgat1a (130415747), dgat1b (130433203); diacylglycerol O-acyltransferase 2: dgat2 (130412261), mogat3b (130419982).

UDP-GlcNAc biosynthesis, eukaryotes, Fru-6P => UDP-GlcNAc (module M00892, complete in this genome):
1) D-Fructose 6-phosphate <=> D-Glucosamine 6-phosphate. L-Glutamine + D-Fructose 6-phosphate <=> L-Glutamate + D-Glucosamine 6-phosphate (R00768, EC 2.6.1.16). Catalysed by glutamine---fructose-6-phosphate transaminase (isomerizing): gfpt2 (130408469), gfpt1 (130440149).
2) D-Glucosamine 6-phosphate <=> N-Acetyl-D-glucosamine 6-phosphate. Acetyl-CoA + D-Glucosamine 6-phosphate <=> CoA + N-Acetyl-D-glucosamine 6-phosphate (R02058, EC 2.3.1.4). Catalysed by glucosamine-phosphate N-acetyltransferase: gnpnat1 (130437352).
3) N-Acetyl-D-glucosamine 6-phosphate <=> N-Acetyl-alpha-D-glucosamine 1-phosphate (R08193, EC 5.4.2.3). Catalysed by phosphoacetylglucosamine mutase: pgm3 (130420853).
4) N-Acetyl-alpha-D-glucosamine 1-phosphate <=> UDP-N-acetyl-alpha-D-glucosamine. UTP + N-Acetyl-alpha-D-glucosamine 1-phosphate <=> Diphosphate + UDP-N-acetyl-alpha-D-glucosamine (R00416, EC 2.7.7.23). Catalysed by UDP-N-acetylglucosamine/UDP-N-acetylgalactosamine diphosphorylase: uap1l1 (130419108), uap1 (130425132).

Proline metabolism (module M00972, complete in this genome):
1) L-Ornithine <=> L-Glutamate 5-semialdehyde. L-Ornithine + 2-Oxoglutarate <=> L-Glutamate 5-semialdehyde + L-Glutamate (R00667, EC 2.6.1.13). Catalysed by ornithine--oxo-acid transaminase: oat (130438548).
2) L-Glutamate 5-semialdehyde <=> (S)-1-Pyrroline-5-carboxylate. L-Glutamate 5-semialdehyde <=> (S)-1-Pyrroline-5-carboxylate + H2O (R03314). Non-enzymatic.
3) (S)-1-Pyrroline-5-carboxylate <=> L-Proline. L-Proline + NAD+ <=> (S)-1-Pyrroline-5-carboxylate + NADH + H+ (R01248, EC 1.5.1.2). Catalysed by pyrroline-5-carboxylate reductase: pycr1b (130409906), pycr3 (130434443). Alternatively: L-Proline + NADP+ <=> (S)-1-Pyrroline-5-carboxylate + NADPH + H+ (R01251, EC 1.5.1.2). Catalysed by pyrroline-5-carboxylate reductase: pycr1b, pycr3.
4) L-Proline <=> (S)-1-Pyrroline-5-carboxylate. L-Proline + Quinone <=> (S)-1-Pyrroline-5-carboxylate + Hydroquinone (R01253, EC 1.5.5.2). Catalysed by proline dehydrogenase: prodha (130408242), prodhb (130419980).

GPI-anchor remodeling (module M00983, complete in this genome):
1) C22970 <=> C22971. C22970 + H2O <=> C22971 + Hexadecanoic acid (R13398, EC 3.-.-.-). Catalysed by GPI inositol-deacylase: pgap1 (130428054).
2) C22971 <=> C22963. C22971 + H2O <=> C22963 + Ethanolamine phosphate (R13399, EC 3.1.-.-). Catalysed by ethanolamine phosphate phosphodiesterase: mppe1 (130413147).
3) C22963 <=> C22964. C22963 + H2O <=> C22964 + Unsaturated fatty acid (R13394, EC 3.1.1.-). Catalysed by post-GPI attachment to proteins factor 3: pgap3 (130439212).
4) C22964 <=> C22965. C22964 + Stearoyl-CoA <=> C22965 + CoA (R13396, EC 2.3.1.-). Catalysed by post-GPI attachment to proteins factor 2: pgap2 (130407908).

C19-Steroid hormone biosynthesis, pregnenolone => testosterone => dihydrotestosterone (module M00976, complete in this genome):
1) Pregnenolone <=> 17alpha-Hydroxypregnenolone. Reaction R03783. No gene is listed for this step.
2) 17alpha-Hydroxypregnenolone <=> Dehydroepiandrosterone. Reaction R08517. No gene is listed for this step.
3) Dehydroepiandrosterone <=> Androstenedione. Dehydroepiandrosterone + NAD+ <=> Androstenedione + NADH + H+ (R01837, EC 1.1.1.145, 5.3.3.1). Catalysed by 3beta-hydroxy-Delta5-steroid dehydrogenase / steroid Delta-isomerase: hsd3b1.
4) Androstenedione <=> Testosterone. Testosterone + NAD+ <=> Androstenedione + NADH + H+ (R01836, EC 1.1.1.239). Catalysed by 17beta-estradiol 17-dehydrogenase / 3alpha(17beta)-hydroxysteroid dehydrogenase (NAD+): hsd17b2 (130413901); 17beta-estradiol 17-dehydrogenase / 3alpha(17beta)-hydroxysteroid dehydrogenase (NAD+) / 3-oxoacyl-[acyl-carrier protein] reductase alpha subunit: hsd17b8 (130415742). Alternatively: Testosterone + NADP+ <=> Androstenedione + NADPH + H+ (R01838, EC 1.1.1.64). Catalysed by testosterone 17beta-dehydrogenase (NADP+): hsd17b3 (130407124).
5) Testosterone <=> Dihydrotestosterone. Dihydrotestosterone + NADP+ <=> Testosterone + NADPH + H+ (R02497, EC 1.3.1.22). Catalysed by 3-oxo-5-alpha-steroid 4-dehydrogenase 1: srd5a1 (130415696); 3-oxo-5-alpha-steroid 4-dehydrogenase 2: srd5a2a (130414353), srd5a2b (130431960); 3-oxo-5-alpha-steroid 4-dehydrogenase 3 / polyprenol reductase: srd5a3 (130434542).

Serine biosynthesis, glycerate-3P => serine (module M00020, complete in this genome):
1) 3-Phospho-D-glycerate <=> 3-Phosphonooxypyruvate. 3-Phospho-D-glycerate + NAD+ <=> 3-Phosphonooxypyruvate + NADH + H+ (R01513, EC 1.1.1.95). Catalysed by D-3-phosphoglycerate dehydrogenase / 2-oxoglutarate reductase: phgdh (130427452).
2) 3-Phosphonooxypyruvate <=> O-Phospho-L-serine. O-Phospho-L-serine + 2-Oxoglutarate <=> 3-Phosphonooxypyruvate + L-Glutamate (R04173, EC 2.6.1.52). Catalysed by phosphoserine aminotransferase: psat1 (130419880).
3) O-Phospho-L-serine <=> L-Serine. O-Phospho-L-serine + H2O <=> L-Serine + Orthophosphate (R00582, EC 3.1.3.3). Catalysed by phosphoserine phosphatase: psph (130429212).

GABA (gamma-Aminobutyrate) shunt (module M00027, complete in this genome):
1) L-Glutamate <=> 4-Aminobutanoate. L-Glutamate <=> 4-Aminobutanoate + CO2 (R00261, EC 4.1.1.15). Catalysed by glutamate decarboxylase: gad2 (130413316), gad3 (130418394), gad1b (130425076), gad1a (130427811).
2) 4-Aminobutanoate <=> Succinate semialdehyde. 4-Aminobutanoate + 2-Oxoglutarate <=> Succinate semialdehyde + L-Glutamate (R01648, EC 2.6.1.19). Catalysed by 4-aminobutyrate aminotransferase / (S)-3-amino-2-methylpropionate transaminase: abat (130426728).
3) Succinate semialdehyde <=> Succinate. Succinate semialdehyde + NAD+ + H2O <=> Succinate + NADH + H+ (R00713, EC 1.2.1.24). Catalysed by succinate-semialdehyde dehydrogenase: aldh5a1 (130432630).

C10-C20 isoprenoid biosynthesis, non-plant eukaryotes (module M00367, complete in this genome):
1) Dimethylallyl diphosphate + Isopentenyl diphosphate <=> Geranyl diphosphate. Dimethylallyl diphosphate + Isopentenyl diphosphate <=> Diphosphate + Geranyl diphosphate (R01658, EC 2.5.1.1). Catalysed by farnesyl diphosphate synthase: fdps (130433022); geranylgeranyl diphosphate synthase, type III: ggps1 (130431173).
2) Geranyl diphosphate + Isopentenyl diphosphate <=> trans,trans-Farnesyl diphosphate. Geranyl diphosphate + Isopentenyl diphosphate <=> Diphosphate + trans,trans-Farnesyl diphosphate (R02003, EC 2.5.1.10). Catalysed by farnesyl diphosphate synthase: fdps; geranylgeranyl diphosphate synthase, type III: ggps1.
